beta-Alanine metabolism in Alkaliphilus oremlandii OhILAs
Subsystem of KBase model GCF_000018325.1, a genome-scale metabolic model of Alkaliphilus oremlandii OhILAs. It holds 3 reactions and 1 gene.
The model file names no subsystems; reactions are grouped by the subsystem or pathway that their identifiers have in BiGG, VMH, KEGG or MetaCyc, so a group may be only a fragment of its pathway.

reaction | equation | compartment | EC | gene rule | PMID
rxn00346_c0: L-aspartate 1-carboxy-lyase (beta-alanine-forming) | L-Aspartate + H+ -> CO2 + beta-Alanine | cytosol | 4.1.1.11, 4.1.1.15 | - | -
rxn00653_c0: 3-aminopropanal:NAD+ oxidoreductase | NADH + 2 H+ + beta-Alanine <-> H2O + NAD + 3-Aminopropanal | cytosol | 1.2.1.-, 1.2.1.19, 1.2.1.3 | CLOS_RS03275 | -
rxn01791_c0: (R)-Pantoate:beta-alanine ligase (AMP-forming) | ATP + beta-Alanine + Pantoate -> PPi + AMP + 2 H+ + PAN | cytosol | 6.3.2.1 | - | -